Urea cycle in Yersinia enterocolitica subsp palearctica YO527
Subsystem of AGORA2 Yersinia enterocolitica subsp palearctica YO527, a genome-scale metabolic model of Yersinia enterocolitica subsp palearctica YO527, version 2.01. It holds 10 reactions and 26 genes.

reaction | equation | compartment | EC | gene rule | PMID
N-acetylglutamate synthase | Acetyl-CoA + L-glutamate -> N-acetyl-L-glutamate(2-) + CoA + H+ | cytosol | 2.3.1.1 | YEPO527_RS06980 | -
Acetylornithine deacetylase, reversible | N(2)-acetyl-L-ornithine + H2O <-> Acetate + Ornithine | cytosol | 3.5.1.14, 3.5.1.16 | (YEPO527_RS21000 or WP_005181036.1) or WP_005165671.1 or (YEPO527_RS15115 or WP_023160347.1 or YEPO527_RS12905 or YEPO527_RS12050 or WP_013649986.1 or WP_005180467.1) | -
L Citrulline N5 carbamoyldihydrolase | L-citrulline + H2O + 2 H+ <-> CO2 + Ammonium + Ornithine | cytosol | - | YEPO527_RS12985 | -
Glycine Amidinotransferase, Cytosolic | L-arginine + Glycine <-> guanidinoacetic acid + Ornithine | cytosol | 2.1.4.1 | YEPO527_RS19685 or YEPO527_RS05820 or WP_005157047.1 | -
ornithine carbamoyltransferase | Carbamoyl phosphate + Ornithine <-> L-citrulline + H+ + phosphate | cytosol | 2.1.3.3 | WP_023160173.1 or YEPO527_RS05200 | -
Ornithine Decarboxylase | H+ + Ornithine -> CO2 + Putrescine | cytosol | 4.1.1.17 | (YEPO527_RS12940 or YEPO527_RS05030 or WP_005157162.1) or (YEPO527_RS06875 or WP_005165083.1) | -
Spermidine Synthase | S-Adenosylmethioninamine + Putrescine -> 5-Methylthioadenosine + H+ + Spermidine | cytosol | 2.5.1.16 | WP_005156787.1 or YEPO527_RS06330 | -
N-acetyl-g-glutamyl-phosphate reductase | 2-acetamido-5-oxopentanoate + NADP+ + phosphate <-> N-acetyl-L-gamma-glutamyl phosphate(3-) + H+ + NADPH | cytosol | 1.2.1.38 | WP_023160118.1 or YEPO527_RS20995 | -
Arginase | L-arginine + H2O -> Ornithine + Urea | cytosol | 3.5.3.1 | WP_005166443.1 | -
L-Glutamate 5-Semialdehyde Dehydratase (Spontaneous) | L-Glutamate 5-semialdehyde -> 1-Pyrroline-5-carboxylate + H2O + H+ | cytosol | - | - | -